Organism: Bos taurus
Category: Metabolite Pathway / Metabolic
Propagated by homology from SMP0022114

Summary:
A triglyceride (TG, triacylglycerol, TAG, or triacylglyceride) is an ester derived from glycerol and three fatty acids. Triglycerides are the main constituents of body fat in humans and other animals, as well as vegetable fat. They are also present in the blood to enable the bidirectional transference of adipose fat and blood glucose from the liver, and are a major component of human skin oils. (Wikipedia) De novo biosynthesis of triglycerides is also known as the phosphatidic acid pathway, and it is mainly associated with the liver and adipose tissue. All membrane-localized enzymes are coloured dark green in the image. First, dihydroxyacetone phosphate (or glycerone phosphate) from glycolysis is used by the cytosolic enzyme glycerol-3-phosphate dehydrogenase [NAD(+)] to synthesize sn-glycerol 3-phosphate. Second, the mitochondrial outer membrane enzyme glycerol-3-phosphate acyltransferase esterifies an acyl-group to the sn-1 position of sn-glycerol 3-phosphate to form 1-acyl-sn-glycerol 3-phosphate (lysophosphatidic acid or LPA). The next three steps are localized to the endoplasmic reticulum membrane. The enzyme 1-acyl-sn-glycerol-3-phosphate acyltransferase converts LPA into phosphatidic acid (1,2-diacyl-sn-glycerol 3-phosphate) by esterifying an acyl-group to the sn-2 position of the glycerol backbone. Next, magnesium-dependent phosphatidate phosphatase catalyzes the conversion of phosphatidic acid into diacylglycerol. Last, the enzyme diacylglycerol O-acyltransferase synthesizes triacylglycerol from diacylglycerol and a fatty acyl-CoA.

Proteins:
Glycerol-3-phosphate dehydrogenase [NAD(+)], cytoplasmic (GPD1, Q5EA88)

Metabolites:
cis-Vaccenoyl-CoA; Clupanodonoyl-CoA; Coenzyme A; DG(18:1(11Z)/22:5(7Z,10Z,13Z,16Z,19Z)/0:0); Dihydroxyacetone phosphate; Glycerol 3-phosphate; Hydrogen Ion; LysoPA(18:1(11Z)/0:0); NAD; NADH; PA(18:1(11Z)/22:5(7Z,10Z,13Z,16Z,19Z)); Phosphate; Stearidonoyl-CoA; TG(18:1(11Z)/22:5(7Z,10Z,13Z,16Z,19Z)/18:4(6Z,9Z,12Z,15Z)); Water

Reactions among these elements:
1. Dihydroxyacetone phosphate + NADH => Glycerol 3-phosphate + NAD; catalysed by Glycerol-3-phosphate dehydrogenase [NAD(+)], cytoplasmic (GPD1)
2. cis-Vaccenoyl-CoA + Glycerol 3-phosphate => Coenzyme A + LysoPA(18:1(11Z)/0:0); catalysed by Glycerol-3-phosphate acyltransferase (GNPAT), glycerol-3-phosphate acyltransferase
3. LysoPA(18:1(11Z)/0:0) + Clupanodonoyl-CoA => Coenzyme A + PA(18:1(11Z)/22:5(7Z,10Z,13Z,16Z,19Z)); catalysed by 1-Acyl-sn-glycerol-3-phosphate acyltransferase (AGPAT1)
4. PA(18:1(11Z)/22:5(7Z,10Z,13Z,16Z,19Z)) + Water => DG(18:1(11Z)/22:5(7Z,10Z,13Z,16Z,19Z)/0:0) + Phosphate; catalysed by Phosphatidate phosphatase
5. DG(18:1(11Z)/22:5(7Z,10Z,13Z,16Z,19Z)/0:0) + Stearidonoyl-CoA => TG(18:1(11Z)/22:5(7Z,10Z,13Z,16Z,19Z)/18:4(6Z,9Z,12Z,15Z)) + Coenzyme A; catalysed by Diacylglycerol O-acyltransferase

References:
PMID 16305752, PMID 16276094, PMID 11860120, PMID 19393038, PMID 11827942, PMID 12077321

Pathway: De Novo Triacylglycerol Biosynthesis TG(18:1(11Z)/22:5(7Z,10Z,13Z,16Z,19Z)/18:4(6Z,9Z,12Z,15Z)) (SMP0154959)